Transport, periplasmatic in Escherichia coli KTE124 (part 2 of 6)
Subsystem of AGORA2 Escherichia coli KTE124, a genome-scale metabolic model of Escherichia coli KTE124, version 2.01. It holds 1137 reactions.

- L-alanyl-L-glutamine [extracellular space] <-> L-alanyl-L-glutamine [periplasm]. L-alanyl-L-glutamine diffusion extracellular to periplasm, no gene assigned.
- L-alanyl-L-glutamine [periplasm] + ATP [cytosol] + Water [cytosol] -> ADP [cytosol] + L-alanyl-L-glutamine [cytosol] + proton [cytosol] + hydrogenphosphate [cytosol]. L-alanyl-L-glutamine transport via ABC system, periplasmatic, no gene assigned.
- L-alanyl-L-glutamate [extracellular space] <-> L-alanyl-L-glutamate [periplasm]. L-alanyl-L-glutamate diffusion extracellular to periplasm, no gene assigned.
- L-alanyl-L-glutamate [periplasm] + ATP [cytosol] + Water [cytosol] -> ADP [cytosol] + L-alanyl-L-glutamate [cytosol] + proton [cytosol] + hydrogenphosphate [cytosol]. L-alanyl-L-glutamate transport via ABC system, periplasmatic, no gene assigned.
- L-alanylglycine [extracellular space] <-> L-alanylglycine [periplasm]. L-alanylglycine diffusion extracellular to periplasm, no gene assigned.
- L-alanylglycine [periplasm] + ATP [cytosol] + Water [cytosol] -> ADP [cytosol] + L-alanylglycine [cytosol] + proton [cytosol] + hydrogenphosphate [cytosol]. L-alanylglycine transport via ABC system, periplasmatic, no gene assigned.
- L-alanyl-L-histidine [extracellular space] <-> L-alanyl-L-histidine [periplasm]. L-alanyl-L-histidine diffusion extracellular to periplasm, no gene assigned.
- L-alanyl-L-histidine [periplasm] + ATP [cytosol] + Water [cytosol] -> ADP [cytosol] + L-alanyl-L-histidine [cytosol] + proton [cytosol] + hydrogenphosphate [cytosol]. L-alanyl-L-histidine transport via ABC system, periplasmatic, no gene assigned.
- L-alanyl-L-leucine [extracellular space] <-> L-alanyl-L-leucine [periplasm]. L-alanyl-L-leucine diffusion extracellular to periplasm, no gene assigned.
- L-alanyl-L-leucine [periplasm] + ATP [cytosol] + Water [cytosol] -> ADP [cytosol] + L-alanyl-L-leucine [cytosol] + proton [cytosol] + hydrogenphosphate [cytosol]. L-alanyl-L-leucine transport via ABC system, periplasmatic, no gene assigned.
- L-alanyl-L-threonine [extracellular space] <-> L-alanyl-L-threonine [periplasm]. L-alanyl-L-threonine diffusion extracellular to periplasm, no gene assigned.
- L-alanyl-L-threonine [periplasm] + ATP [cytosol] + Water [cytosol] -> ADP [cytosol] + L-alanyl-L-threonine [cytosol] + proton [cytosol] + hydrogenphosphate [cytosol]. L-alanyl-L-threonine transport via ABC system, periplasmatic, no gene assigned.
- D-alanine [extracellular space] <-> D-alanine [periplasm]. D-alanine diffusion extracellular to periplasm, no gene assigned.
- D-alanine [periplasm] + proton [periplasm] <-> D-alanine [cytosol] + proton [cytosol]. D-Alanine Transport via Proton Symport, periplasmatic, no gene assigned.
- L-alanine [extracellular space] <-> L-alanine [periplasm]. L-alanine diffusion extracellular to periplasm, no gene assigned.
- L-alanine [periplasm] <-> L-alanine [cytosol]. Transport of Alanine via Pat4, periplasmatic, no gene assigned.
- L-alanine [periplasm] + proton [periplasm] -> L-alanine [cytosol] + proton [cytosol]. L-alanine transport in via proton symport, periplasmatic, no gene assigned.
- Allantoin [extracellular space] <-> Allantoin [periplasm]. Allantoin diffusion extracellular to periplasm, no gene assigned.
- Allantoin [periplasm] + proton [periplasm] <-> Allantoin [cytosol] + proton [cytosol]. Allatoin transport in via proton symport, periplasmatic, no gene assigned.
- 4-Hydroxyalprazolam Glucuronide [extracellular space] <-> 4-Hydroxyalprazolam Glucuronide [periplasm]. 4-Hydroxyalprazolam Glucuronide diffusion extracellular to periplasm, no gene assigned.
- 4-Hydroxyalprazolam Glucuronide [periplasm] + proton [periplasm] -> 4-Hydroxyalprazolam Glucuronide [cytosol] + proton [cytosol]. Glucuronate transport in via proton symport 4-Hydroxyalprazolam Glucuronide, periplasmatic, no gene assigned.
- 4-Hydroxyalprazolam [cytosol] -> 4-Hydroxyalprazolam [periplasm]. beta-glucuronidase reaction product export 4-Hydroxyalprazolam, periplasmatic, no gene assigned.
- 4-Hydroxyalprazolam [extracellular space] <-> 4-Hydroxyalprazolam [periplasm]. 4-Hydroxyalprazolam diffusion extracellular to periplasm, no gene assigned.
- Alpha-Hydroxyalprazolam Glucuronide [extracellular space] <-> Alpha-Hydroxyalprazolam Glucuronide [periplasm]. Alpha-Hydroxyalprazolam Glucuronide diffusion extracellular to periplasm, no gene assigned.
- Alpha-Hydroxyalprazolam Glucuronide [periplasm] + proton [periplasm] -> Alpha-Hydroxyalprazolam Glucuronide [cytosol] + proton [cytosol]. Glucuronate transport in via proton symport Alpha-Hydroxyalprazolam Glucuronide, periplasmatic, no gene assigned.
- Alpha-Hydroxyalprazolam [cytosol] -> Alpha-Hydroxyalprazolam [periplasm]. beta-glucuronidase reaction product export Alpha-Hydroxyalprazolam, periplasmatic, no gene assigned.
- Alpha-Hydroxyalprazolam [extracellular space] <-> Alpha-Hydroxyalprazolam [periplasm]. Alpha-Hydroxyalprazolam diffusion extracellular to periplasm, no gene assigned.
- Desmethylalfentanil Glucuronide (AM14 Glucuronide) [extracellular space] <-> Desmethylalfentanil Glucuronide (AM14 Glucuronide) [periplasm]. Desmethylalfentanil Glucuronide (AM14 Glucuronide) diffusion extracellular to periplasm, no gene assigned.
- Desmethylalfentanil Glucuronide (AM14 Glucuronide) [periplasm] + proton [periplasm] -> Desmethylalfentanil Glucuronide (AM14 Glucuronide) [cytosol] + proton [cytosol]. Glucuronate transport in via proton symport Desmethylalfentanil Glucuronide (AM14 Glucuronide), periplasmatic, no gene assigned.
- Desmethylalfentanil (AM14) [cytosol] -> Desmethylalfentanil (AM14) [periplasm]. beta-glucuronidase reaction product export Desmethylalfentanil (AM14), periplasmatic, no gene assigned.
- Desmethylalfentanil (AM14) [extracellular space] <-> Desmethylalfentanil (AM14) [periplasm]. Desmethylalfentanil (AM14) diffusion extracellular to periplasm, no gene assigned.
- AM1c (cyclosporine) [cytosol] -> AM1c (cyclosporine) [periplasm]. beta-glucuronidase reaction product export AM1c (cyclosporine), periplasmatic, no gene assigned.
- AM1c (cyclosporine) [extracellular space] <-> AM1c (cyclosporine) [periplasm]. AM1c (cyclosporine) diffusion extracellular to periplasm, no gene assigned.
- AM1c-glucuronide (cyclosporine) [extracellular space] <-> AM1c-glucuronide (cyclosporine) [periplasm]. AM1c-glucuronide (cyclosporine) diffusion extracellular to periplasm, no gene assigned.
- AM1c-glucuronide (cyclosporine) [periplasm] + proton [periplasm] -> AM1c-glucuronide (cyclosporine) [cytosol] + proton [cytosol]. Glucuronate transport in via proton symport AM1c-glucuronide (cyclosporine), periplasmatic, no gene assigned.
- N-(4-Hydroxyphenyl)Propanamide Glucuronide (AM5 Glucuronide) [extracellular space] <-> N-(4-Hydroxyphenyl)Propanamide Glucuronide (AM5 Glucuronide) [periplasm]. N-(4-Hydroxyphenyl)Propanamide Glucuronide (AM5 Glucuronide) diffusion extracellular to periplasm, no gene assigned.
- N-(4-Hydroxyphenyl)Propanamide Glucuronide (AM5 Glucuronide) [periplasm] + proton [periplasm] -> N-(4-Hydroxyphenyl)Propanamide Glucuronide (AM5 Glucuronide) [cytosol] + proton [cytosol]. Glucuronate transport in via proton symport N-(4-Hydroxyphenyl)Propanamide Glucuronide (AM5 Glucuronide), periplasmatic, no gene assigned.
- N-(4-Hydroxyphenyl)Propanamide (AM5) [cytosol] -> N-(4-Hydroxyphenyl)Propanamide (AM5) [periplasm]. beta-glucuronidase reaction product export N-(4-Hydroxyphenyl)Propanamide (AM5), periplasmatic, no gene assigned.
- N-(4-Hydroxyphenyl)Propanamide (AM5) [extracellular space] <-> N-(4-Hydroxyphenyl)Propanamide (AM5) [periplasm]. N-(4-Hydroxyphenyl)Propanamide (AM5) diffusion extracellular to periplasm, no gene assigned.
- Desmethylnoralfentanil Glucuronide (AM6 Glucuronide) [extracellular space] <-> Desmethylnoralfentanil Glucuronide (AM6 Glucuronide) [periplasm]. Desmethylnoralfentanil Glucuronide (AM6 Glucuronide) diffusion extracellular to periplasm, no gene assigned.
- Desmethylnoralfentanil Glucuronide (AM6 Glucuronide) [periplasm] + proton [periplasm] -> Desmethylnoralfentanil Glucuronide (AM6 Glucuronide) [cytosol] + proton [cytosol]. Glucuronate transport in via proton symport Desmethylnoralfentanil Glucuronide (AM6 Glucuronide), periplasmatic, no gene assigned.
- Desmethylnoralfentanil (AM6) [cytosol] -> Desmethylnoralfentanil (AM6) [periplasm]. beta-glucuronidase reaction product export Desmethylnoralfentanil (AM6), periplasmatic, no gene assigned.
- Desmethylnoralfentanil (AM6) [extracellular space] <-> Desmethylnoralfentanil (AM6) [periplasm]. Desmethylnoralfentanil (AM6) diffusion extracellular to periplasm, no gene assigned.
- Carboxylamiodarone Glucuronide (M19) [extracellular space] <-> Carboxylamiodarone Glucuronide (M19) [periplasm]. Carboxylamiodarone Glucuronide (M19) diffusion extracellular to periplasm, no gene assigned.
- Carboxylamiodarone Glucuronide (M19) [periplasm] + proton [periplasm] -> Carboxylamiodarone Glucuronide (M19) [cytosol] + proton [cytosol]. Glucuronate transport in via proton symport Carboxylamiodarone Glucuronide (M19), periplasmatic, no gene assigned.
- Carboxylamiodarone (M12) [cytosol] -> Carboxylamiodarone (M12) [periplasm]. beta-glucuronidase reaction product export Carboxylamiodarone (M12), periplasmatic, no gene assigned.
- Carboxylamiodarone (M12) [extracellular space] <-> Carboxylamiodarone (M12) [periplasm]. Carboxylamiodarone (M12) diffusion extracellular to periplasm, no gene assigned.
- Amiodarone Glucuronide (M16) [extracellular space] <-> Amiodarone Glucuronide (M16) [periplasm]. Amiodarone Glucuronide (M16) diffusion extracellular to periplasm, no gene assigned.
- Amiodarone Glucuronide (M16) [periplasm] + proton [periplasm] -> Amiodarone Glucuronide (M16) [cytosol] + proton [cytosol]. Glucuronate transport in via proton symport Amiodarone Glucuronide (M16), periplasmatic, no gene assigned.
- Amiodarone [cytosol] -> Amiodarone [periplasm]. beta-glucuronidase reaction product export Amiodarone, periplasmatic, no gene assigned.
- Amiodarone [extracellular space] <-> Amiodarone [periplasm]. Amiodarone diffusion extracellular to periplasm, no gene assigned.
- Amantadine M6 Glucuronide [extracellular space] <-> Amantadine M6 Glucuronide [periplasm]. Amantadine M6 Glucuronide diffusion extracellular to periplasm, no gene assigned.
- Amantadine M6 Glucuronide [periplasm] + proton [periplasm] -> Amantadine M6 Glucuronide [cytosol] + proton [cytosol]. Glucuronate transport in via proton symport Amantadine M6 Glucuronide, periplasmatic, no gene assigned.
- Oxidation Product Of M3 M6 [cytosol] -> Oxidation Product Of M3 M6 [periplasm]. beta-glucuronidase reaction product export Oxidation Product Of M3 M6, periplasmatic, no gene assigned.
- Oxidation Product Of M3 M6 [extracellular space] <-> Oxidation Product Of M3 M6 [periplasm]. Oxidation Product Of M3 M6 diffusion extracellular to periplasm, no gene assigned.
- 4-Aminobenzoylglycine Glucuronide [extracellular space] <-> 4-Aminobenzoylglycine Glucuronide [periplasm]. 4-Aminobenzoylglycine Glucuronide diffusion extracellular to periplasm, no gene assigned.
- 4-Aminobenzoylglycine Glucuronide [periplasm] + proton [periplasm] -> 4-Aminobenzoylglycine Glucuronide [cytosol] + proton [cytosol]. Glucuronate transport in via proton symport 4-Aminobenzoylglycine Glucuronide, periplasmatic, no gene assigned.
- 4-Aminobenzoylglycine [cytosol] -> 4-Aminobenzoylglycine [periplasm]. beta-glucuronidase reaction product export 4-Aminobenzoylglycine, periplasmatic, no gene assigned.
- 4-Aminobenzoylglycine [extracellular space] <-> 4-Aminobenzoylglycine [periplasm]. 4-Aminobenzoylglycine diffusion extracellular to periplasm, no gene assigned.
- L-arabinose [extracellular space] <-> L-arabinose [periplasm]. L-arabinose diffusion extracellular to periplasm, no gene assigned.
- L-arabinose [periplasm] + ATP [cytosol] + Water [cytosol] -> ADP [cytosol] + L-arabinose [cytosol] + proton [cytosol] + hydrogenphosphate [cytosol]. L-arabinose transport via ABC system, periplasmatic (EC 3.6.3.17), no gene assigned.
- Arbutin [extracellular space] <-> Arbutin [periplasm]. Arbutin diffusion extracellular to periplasm, no gene assigned.
- Arbutin [periplasm] + Phosphoenolpyruvate [cytosol] -> Arbutin 6-phosphate [cytosol] + Pyruvate [cytosol]. arbutin transport via PEP:Pyr PTS, periplasmatic, no gene assigned.
- L-arginine [extracellular space] <-> L-arginine [periplasm]. L-arginine diffusion extracellular to periplasm, no gene assigned.
- L-arginine [periplasm] + Ornithine [cytosol] <-> L-arginine [cytosol] + Ornithine [periplasm]. Y+Lat2 Utilized Transport, periplasmatic, no gene assigned.
- Ornithine [extracellular space] <-> Ornithine [periplasm]. Ornithine diffusion extracellular to periplasm, no gene assigned.
- Ornithine [cytosol] + Putrescine [periplasm] <-> Ornithine [periplasm] + Putrescine [cytosol]. putrescine/ornithine antiporter, periplasmatic, no gene assigned.
- Putrescine [cytosol] -> Putrescine [periplasm]. putrescine excretion (cytosol to extracellular), periplasmatic, no gene assigned.
- ATP [cytosol] + Water [cytosol] + Putrescine [periplasm] -> ADP [cytosol] + proton [cytosol] + hydrogenphosphate [cytosol] + Putrescine [cytosol]. Putrescine-ABC transport, periplasmatic (EC 3.6.3.31), no gene assigned.
- proton [periplasm] + Putrescine [periplasm] -> proton [cytosol] + Putrescine [cytosol]. putrescine transport in via proton symport, periplasmatic, no gene assigned.
- Putrescine [extracellular space] <-> Putrescine [periplasm]. Putrescine diffusion extracellular to periplasm, no gene assigned.
- L-asparagine [extracellular space] <-> L-asparagine [periplasm]. L-asparagine diffusion extracellular to periplasm, no gene assigned.
- L-asparagine [periplasm] + proton [periplasm] <-> L-asparagine [cytosol] + proton [cytosol]. L-asparagine reversible transport via proton symport, periplasmatic, no gene assigned.
- L-aspartate [extracellular space] <-> L-aspartate [periplasm]. L-aspartate diffusion extracellular to periplasm, no gene assigned.
- L-aspartate [periplasm] + ATP [cytosol] + Water [cytosol] -> ADP [cytosol] + L-aspartate [cytosol] + proton [cytosol] + hydrogenphosphate [cytosol]. L-aspartate transport via ABC system, periplasmatic (EC 3.6.3.21), no gene assigned.
- L-aspartate [periplasm] + 2 proton [periplasm] -> L-aspartate [cytosol] + 2 proton [cytosol]. Aspartate transport via proton symport (2 H) irreversible, periplasmatic, no gene assigned.
- L-aspartate [periplasm] + 3 proton [periplasm] -> L-aspartate [cytosol] + 3 proton [cytosol]. L-asparate transport via proton symport (3 H), periplasmatic, no gene assigned.
- atorvastatin-acid [cytosol] -> atorvastatin-acid [periplasm]. beta-glucuronidase reaction product export atorvastatin-acid, periplasmatic, no gene assigned.
- atorvastatin-acid [extracellular space] <-> atorvastatin-acid [periplasm]. atorvastatin-acid diffusion extracellular to periplasm, no gene assigned.
- atorvastatin-acyl-glucuronide / G2 [extracellular space] <-> atorvastatin-acyl-glucuronide / G2 [periplasm]. atorvastatin-acyl-glucuronide / G2 diffusion extracellular to periplasm, no gene assigned.
- atorvastatin-acyl-glucuronide / G2 [periplasm] + proton [periplasm] -> atorvastatin-acyl-glucuronide / G2 [cytosol] + proton [cytosol]. Glucuronate transport in via proton symport atorvastatin-acyl-glucuronide / G2, periplasmatic, no gene assigned.
- atorvastatin-ether-glucuronide -G1 [extracellular space] <-> atorvastatin-ether-glucuronide -G1 [periplasm]. atorvastatin-ether-glucuronide -G1 diffusion extracellular to periplasm, no gene assigned.
- atorvastatin-ether-glucuronide -G1 [periplasm] + proton [periplasm] -> atorvastatin-ether-glucuronide -G1 [cytosol] + proton [cytosol]. Glucuronate transport in via proton symport atorvastatin-ether-glucuronide -G1, periplasmatic, no gene assigned.
- atorvastatin-lactone-ether-glucuronide / G3 [extracellular space] <-> atorvastatin-lactone-ether-glucuronide / G3 [periplasm]. atorvastatin-lactone-ether-glucuronide / G3 diffusion extracellular to periplasm, no gene assigned.
- atorvastatin-lactone-ether-glucuronide / G3 [periplasm] + proton [periplasm] -> atorvastatin-lactone-ether-glucuronide / G3 [cytosol] + proton [cytosol]. Glucuronate transport in via proton symport atorvastatin-lactone-ether-glucuronide / G3, periplasmatic, no gene assigned.
- atorvastatin-lactone [cytosol] -> atorvastatin-lactone [periplasm]. beta-glucuronidase reaction product export atorvastatin-lactone, periplasmatic, no gene assigned.
- atorvastatin-lactone [extracellular space] <-> atorvastatin-lactone [periplasm]. atorvastatin-lactone diffusion extracellular to periplasm, no gene assigned.
- Bis-(P-Hydroxy-Phenyl)-Pyridyl-2-Methane Glucuronide [extracellular space] <-> Bis-(P-Hydroxy-Phenyl)-Pyridyl-2-Methane Glucuronide [periplasm]. Bis-(P-Hydroxy-Phenyl)-Pyridyl-2-Methane Glucuronide diffusion extracellular to periplasm, no gene assigned.
- Bis-(P-Hydroxy-Phenyl)-Pyridyl-2-Methane Glucuronide [periplasm] + proton [periplasm] -> Bis-(P-Hydroxy-Phenyl)-Pyridyl-2-Methane Glucuronide [cytosol] + proton [cytosol]. Glucuronate transport in via proton symport Bis-(P-Hydroxy-Phenyl)-Pyridyl-2-Methane Glucuronide, periplasmatic, no gene assigned.
- (Bis-(P-Hydroxyphenyl)-Pyridyl-2-Methane [cytosol] -> (Bis-(P-Hydroxyphenyl)-Pyridyl-2-Methane [periplasm]. beta-glucuronidase reaction product export (Bis-(P-Hydroxyphenyl)-Pyridyl-2-Methane, periplasmatic, no gene assigned.
- (Bis-(P-Hydroxyphenyl)-Pyridyl-2-Methane [extracellular space] <-> (Bis-(P-Hydroxyphenyl)-Pyridyl-2-Methane [periplasm]. (Bis-(P-Hydroxyphenyl)-Pyridyl-2-Methane diffusion extracellular to periplasm, no gene assigned.
- BILR 355 [cytosol] -> BILR 355 [periplasm]. beta-glucuronidase reaction product export BILR 355, periplasmatic, no gene assigned.
- BILR 355 [extracellular space] <-> BILR 355 [periplasm]. BILR 355 diffusion extracellular to periplasm, no gene assigned.
- BILR M10 [extracellular space] <-> BILR M10 [periplasm]. BILR M10 diffusion extracellular to periplasm, no gene assigned.
- BILR M10 [periplasm] + proton [periplasm] -> BILR M10 [cytosol] + proton [cytosol]. Glucuronate transport in via proton symport BILR M10, periplasmatic, no gene assigned.
- BILR M12 [extracellular space] <-> BILR M12 [periplasm]. BILR M12 diffusion extracellular to periplasm, no gene assigned.
- BILR M12 [periplasm] + proton [periplasm] -> BILR M12 [cytosol] + proton [cytosol]. Glucuronate transport in via proton symport BILR M12, periplasmatic, no gene assigned.
- BILR M14 [cytosol] -> BILR M14 [periplasm]. beta-glucuronidase reaction product export BILR M14, periplasmatic, no gene assigned.
- BILR M14 [extracellular space] <-> BILR M14 [periplasm]. BILR M14 diffusion extracellular to periplasm, no gene assigned.
- BILR M15 [extracellular space] <-> BILR M15 [periplasm]. BILR M15 diffusion extracellular to periplasm, no gene assigned.
- BILR M15 [periplasm] + proton [periplasm] -> BILR M15 [cytosol] + proton [cytosol]. Glucuronate transport in via proton symport BILR M15, periplasmatic, no gene assigned.
- BILR M16 [extracellular space] <-> BILR M16 [periplasm]. BILR M16 diffusion extracellular to periplasm, no gene assigned.
- BILR M16 [periplasm] + proton [periplasm] -> BILR M16 [cytosol] + proton [cytosol]. Glucuronate transport in via proton symport BILR M16, periplasmatic, no gene assigned.
- BILR M7 [cytosol] -> BILR M7 [periplasm]. beta-glucuronidase reaction product export BILR M7, periplasmatic, no gene assigned.
- BILR M7 [extracellular space] <-> BILR M7 [periplasm]. BILR M7 diffusion extracellular to periplasm, no gene assigned.
- Bosentan Glucuronide [extracellular space] <-> Bosentan Glucuronide [periplasm]. Bosentan Glucuronide diffusion extracellular to periplasm, no gene assigned.
- Bosentan Glucuronide [periplasm] + proton [periplasm] -> Bosentan Glucuronide [cytosol] + proton [cytosol]. Glucuronate transport in via proton symport Bosentan Glucuronide, periplasmatic, no gene assigned.
- Bosentan [cytosol] -> Bosentan [periplasm]. beta-glucuronidase reaction product export Bosentan, periplasmatic, no gene assigned.
- Bosentan [extracellular space] <-> Bosentan [periplasm]. Bosentan diffusion extracellular to periplasm, no gene assigned.
- Biotin [extracellular space] <-> Biotin [periplasm]. Biotin diffusion extracellular to periplasm, no gene assigned.
- Biotin [periplasm] <-> Biotin [cytosol]. Biotin uptake via permease (reversible), periplasmatic, no gene assigned.
- butanesulfonate [extracellular space] <-> butanesulfonate [periplasm]. butanesulfonate diffusion extracellular to periplasm, no gene assigned.
- ATP [cytosol] + butanesulfonate [periplasm] + Water [cytosol] -> ADP [cytosol] + butanesulfonate [cytosol] + proton [cytosol] + hydrogenphosphate [cytosol]. butanesulfonate transport via ABC system, periplasmatic, no gene assigned.
- Butyrate [extracellular space] <-> Butyrate [periplasm]. butyrate diffusion extracellular to periplasm, no gene assigned.
- Butyrate [periplasm] + proton [periplasm] <-> Butyrate [cytosol] + proton [cytosol]. Butyrate Transport via Proton Symport, Reversible, periplasmatic, no gene assigned.
- Benzamide [periplasm] + proton [periplasm] <-> Benzamide [cytosol] + proton [cytosol]. Benzamide transport via proton symport, periplasm, no gene assigned.
- Benzoic Acid Glucuronide [extracellular space] <-> Benzoic Acid Glucuronide [periplasm]. Benzoic Acid Glucuronide diffusion extracellular to periplasm, no gene assigned.
- Benzoic Acid Glucuronide [periplasm] + proton [periplasm] -> Benzoic Acid Glucuronide [cytosol] + proton [cytosol]. Glucuronate transport in via proton symport Benzoic Acid Glucuronide, periplasmatic, no gene assigned.
- benzoate [cytosol] -> benzoate [periplasm]. beta-glucuronidase reaction product export Benzoate, periplasmatic, no gene assigned.
- benzoate [extracellular space] <-> benzoate [periplasm]. benzoate diffusion extracellular to periplasm, no gene assigned.
- chenodeoxycholate [extracellular space] <-> chenodeoxycholate [periplasm]. chenodeoxycholate diffusion extracellular to periplasm, no gene assigned.
- chenodeoxycholate [periplasm] + proton [periplasm] <-> chenodeoxycholate [cytosol] + proton [cytosol]. Bile acid transport, chenodeoxycholate, periplasmatic, no gene assigned.
- calcium(2+) [extracellular space] <-> calcium(2+) [periplasm]. calcium(2+) diffusion extracellular to periplasm (EC 3.6.3.8), no gene assigned.
- calcium(2+) [periplasm] + proton [cytosol] -> calcium(2+) [cytosol] + proton [periplasm]. Calcium transport via proton antiport, irreversible, periplasmatic, no gene assigned.
- S-carboxy ibuprofen glucuronide [extracellular space] <-> S-carboxy ibuprofen glucuronide [periplasm]. S-carboxy ibuprofen glucuronide diffusion extracellular to periplasm, no gene assigned.
- S-carboxy ibuprofen glucuronide [periplasm] + proton [periplasm] -> S-carboxy ibuprofen glucuronide [cytosol] + proton [cytosol]. Glucuronate transport in via proton symport (in),S-carboxy ibuprofen glucuronide, periplasmatic, no gene assigned.
- S-carboxy ibuprofen [cytosol] -> S-carboxy ibuprofen [periplasm]. beta-glucuronidase reaction product export,S-carboxy ibuprofen, periplasmatic, no gene assigned.
- S-carboxy ibuprofen [extracellular space] <-> S-carboxy ibuprofen [periplasm]. S-carboxy ibuprofen diffusion extracellular to periplasm, no gene assigned.
- Cob(I)alamin [extracellular space] <-> Cob(I)alamin [periplasm]. Cob(I)alamin diffusion extracellular to periplasm, no gene assigned.
- ATP [cytosol] + Cob(I)alamin [periplasm] + Water [cytosol] -> ADP [cytosol] + Cob(I)alamin [cytosol] + proton [cytosol] + hydrogenphosphate [cytosol]. Cob(1)alamin transport via ABC system, periplasmatic (EC 3.6.3.33), no gene assigned.
- Cob(I)alamin [cytosol] -> Cob(I)alamin [periplasm]. Cobalamin secretion, periplasmatic, no gene assigned.
- Cob(II)alamin [extracellular space] <-> Cob(II)alamin [periplasm]. Cob(II)alamin diffusion extracellular to periplasm, no gene assigned.
- ATP [cytosol] + Cob(II)alamin [periplasm] + Water [cytosol] -> ADP [cytosol] + Cob(II)alamin [cytosol] + proton [cytosol] + hydrogenphosphate [cytosol]. Cob(II)alamin transport via ABC system, periplasmatic, no gene assigned.
- Carbamazepine Glucuronide [extracellular space] <-> Carbamazepine Glucuronide [periplasm]. Carbamazepine Glucuronide diffusion extracellular to periplasm, no gene assigned.
- Carbamazepine Glucuronide [periplasm] + proton [periplasm] -> Carbamazepine Glucuronide [cytosol] + proton [cytosol]. Glucuronate transport in via proton symport Carbamazepine Glucuronide, periplasmatic, no gene assigned.
- Carbamazepine [cytosol] -> Carbamazepine [periplasm]. beta-glucuronidase reaction product export Carbamazepine, periplasmatic, no gene assigned.
- Carbamazepine [extracellular space] <-> Carbamazepine [periplasm]. Carbamazepine diffusion extracellular to periplasm, no gene assigned.
- ATP [cytosol] + Cadmium [cytosol] + Water [cytosol] -> ADP [cytosol] + Cadmium [periplasm] + proton [cytosol] + hydrogenphosphate [cytosol]. cadmium transport out via ABC system, periplasmatic, no gene assigned.
- Cadmium [extracellular space] <-> Cadmium [periplasm]. Cadmium diffusion extracellular to periplasm, no gene assigned.
- CD6168 Glucuronide [extracellular space] <-> CD6168 Glucuronide [periplasm]. CD6168 Glucuronide diffusion extracellular to periplasm, no gene assigned.
- CD6168 Glucuronide [periplasm] + proton [periplasm] -> CD6168 Glucuronide [cytosol] + proton [cytosol]. Glucuronate transport in via proton symport CD6168 Glucuronide, periplasmatic, no gene assigned.
- CD6168 [cytosol] -> CD6168 [periplasm]. beta-glucuronidase reaction product export CD6168, periplasmatic, no gene assigned.
- CD6168 [extracellular space] <-> CD6168 [periplasm]. CD6168 diffusion extracellular to periplasm, no gene assigned.
- cellobiose [extracellular space] <-> cellobiose [periplasm]. cellobiose diffusion extracellular to periplasm, no gene assigned.
- cellobiose [periplasm] + Phosphoenolpyruvate [cytosol] -> 6-Phospho-beta-D-glucosyl-(1,4)-D-glucose [cytosol] + Pyruvate [cytosol]. cellobiose transport via PEPPyr PTS, periplasmatic, no gene assigned.
- L-cysteinylglycine [extracellular space] <-> L-cysteinylglycine [periplasm]. L-cysteinylglycine diffusion extracellular to periplasm, no gene assigned.
- ATP [cytosol] + L-cysteinylglycine [periplasm] + Water [cytosol] -> ADP [cytosol] + L-cysteinylglycine [cytosol] + proton [cytosol] + hydrogenphosphate [cytosol]. L-cysteinylglycine transport via ABC system, periplasmatic, no gene assigned.
- Chloramphenicol 3-Glucuronide [extracellular space] <-> Chloramphenicol 3-Glucuronide [periplasm]. Chloramphenicol 3-Glucuronide diffusion extracellular to periplasm, no gene assigned.
- Chloramphenicol 3-Glucuronide [periplasm] + proton [periplasm] -> Chloramphenicol 3-Glucuronide [cytosol] + proton [cytosol]. Glucuronate transport in via proton symport Chloramphenicol 3-Glucuronide, periplasmatic, no gene assigned.
- Chloramphenicol [cytosol] -> Chloramphenicol [periplasm]. beta-glucuronidase reaction product export Chloramphenicol, periplasmatic, no gene assigned.
- Chloramphenicol [extracellular space] <-> Chloramphenicol [periplasm]. Chloramphenicol diffusion extracellular to periplasm, no gene assigned.
- Cholate [extracellular space] <-> Cholate [periplasm]. Cholate diffusion extracellular to periplasm, no gene assigned.
- Cholate [periplasm] + proton [periplasm] <-> Cholate [cytosol] + proton [cytosol]. Bile acid transport, cholate, periplasmatic, no gene assigned.
- Choline [extracellular space] <-> Choline [periplasm]. Choline diffusion extracellular to periplasm, no gene assigned.
- Choline [periplasm] + proton [periplasm] <-> Choline [cytosol] + proton [cytosol]. choline transport via proton symport, reversible, periplasmatic, no gene assigned.
- Citrate [extracellular space] <-> Citrate [periplasm]. Citrate diffusion extracellular to periplasm, no gene assigned.
- Citrate [periplasm] + Succinate [cytosol] <-> Citrate [cytosol] + Succinate [periplasm]. Citrate transport via succinate antiport, periplasmatic, no gene assigned.
- 2 proton [periplasm] + Succinate [periplasm] -> 2 proton [cytosol] + Succinate [cytosol]. succinate transport via proton symport (2 H), periplasmatic, no gene assigned.
- Succinate [cytosol] <-> Succinate [periplasm]. Succinate transport via diffusion, periplasmatic, no gene assigned.
- 3 proton [periplasm] + Succinate [periplasm] -> 3 proton [cytosol] + Succinate [cytosol]. Succintate transport via proton symport (3 H), periplasmatic, no gene assigned.
- Succinate [extracellular space] <-> Succinate [periplasm]. Succinate diffusion extracellular to periplasm, no gene assigned.
- ATP [cytosol] + 2 Citrate [periplasm] + Fe3+ [periplasm] + Water [cytosol] -> ADP [cytosol] + 2 Citrate [cytosol] + Fe3+ [cytosol] + proton [cytosol] + hydrogenphosphate [cytosol]. iron (III) dicitrate transport via ABC system, periplasmatic, no gene assigned.
- Carboxycelecoxib Glucuronide [extracellular space] <-> Carboxycelecoxib Glucuronide [periplasm]. Carboxycelecoxib Glucuronide diffusion extracellular to periplasm, no gene assigned.
- Carboxycelecoxib Glucuronide [periplasm] + proton [periplasm] -> Carboxycelecoxib Glucuronide [cytosol] + proton [cytosol]. Glucuronate transport in via proton symport Carboxycelecoxib Glucuronide, periplasmatic, no gene assigned.
- Carboxycelecoxib [cytosol] -> Carboxycelecoxib [periplasm]. beta-glucuronidase reaction product export Carboxycelecoxib, periplasmatic, no gene assigned.
- Carboxycelecoxib [extracellular space] <-> Carboxycelecoxib [periplasm]. Carboxycelecoxib diffusion extracellular to periplasm, no gene assigned.
- Celecoxib Glucuronide [extracellular space] <-> Celecoxib Glucuronide [periplasm]. Celecoxib Glucuronide diffusion extracellular to periplasm, no gene assigned.
- Celecoxib Glucuronide [periplasm] + proton [periplasm] -> Celecoxib Glucuronide [cytosol] + proton [cytosol]. Glucuronate transport in via proton symport Celecoxib Glucuronide, periplasmatic, no gene assigned.
- Celecoxib [cytosol] -> Celecoxib [periplasm]. beta-glucuronidase reaction product export Celecoxib, periplasmatic, no gene assigned.
- Celecoxib [extracellular space] <-> Celecoxib [periplasm]. Celecoxib diffusion extracellular to periplasm, no gene assigned.
- Clopidogrel Carboxylic Acid [cytosol] -> Clopidogrel Carboxylic Acid [periplasm]. beta-glucuronidase reaction product export Clopidogrel Carboxylic Acid, periplasmatic, no gene assigned.
- Clopidogrel Carboxylic Acid [extracellular space] <-> Clopidogrel Carboxylic Acid [periplasm]. Clopidogrel Carboxylic Acid diffusion extracellular to periplasm, no gene assigned.
- Clopidogrel Acyl-Beta-D-Glucuronide [extracellular space] <-> Clopidogrel Acyl-Beta-D-Glucuronide [periplasm]. Clopidogrel Acyl-Beta-D-Glucuronide diffusion extracellular to periplasm, no gene assigned.
- Clopidogrel Acyl-Beta-D-Glucuronide [periplasm] + proton [periplasm] -> Clopidogrel Acyl-Beta-D-Glucuronide [cytosol] + proton [cytosol]. Glucuronate transport in via proton symport Clopidogrel Acyl-Beta-D-Glucuronide, periplasmatic, no gene assigned.
- Chloride [extracellular space] <-> Chloride [periplasm]. Chloride diffusion extracellular to periplasm, no gene assigned.
- Chloride [periplasm] <-> Chloride [cytosol]. Major Facilitator(MFS) TCDB:2.A.1.14.6, periplasmatic, no gene assigned.
- Carbon dioxide [extracellular space] <-> Carbon dioxide [periplasm]. carbon dioxide diffusion extracellular to periplasm, no gene assigned.
- Carbon dioxide [periplasm] <-> Carbon dioxide [cytosol]. CO2 Transporter via Diffusion, periplasmatic, no gene assigned.
- Co2+ [extracellular space] <-> Co2+ [periplasm]. Co2+ diffusion extracellular to periplasm, no gene assigned.
- Co2+ [cytosol] <-> Co2+ [periplasm]. cobalt transport in/out via permease (no H+), periplasmatic, no gene assigned.
- L-Carnitine [extracellular space] <-> L-Carnitine [periplasm]. L-Carnitine diffusion extracellular to periplasm, no gene assigned.
- L-Carnitine [periplasm] + gamma-butyrobetaine [cytosol] <-> L-Carnitine [cytosol] + gamma-butyrobetaine [periplasm]. Carnitine/butyrobetaine antiporter, periplasmatic, no gene assigned.
- gamma-butyrobetaine [extracellular space] <-> gamma-butyrobetaine [periplasm]. gamma-butyrobetaine diffusion extracellular to periplasm, no gene assigned.
- cerivastatin-M1 [cytosol] -> cerivastatin-M1 [periplasm]. beta-glucuronidase reaction product export cerivastatin-M1, periplasmatic, no gene assigned.
- cerivastatin-M1 [extracellular space] <-> cerivastatin-M1 [periplasm]. cerivastatin-M1 diffusion extracellular to periplasm, no gene assigned.
- cerivastatin-M23 [cytosol] -> cerivastatin-M23 [periplasm]. beta-glucuronidase reaction product export cerivastatin-M23, periplasmatic, no gene assigned.
- cerivastatin-M23 [extracellular space] <-> cerivastatin-M23 [periplasm]. cerivastatin-M23 diffusion extracellular to periplasm, no gene assigned.
- cytosine [extracellular space] <-> cytosine [periplasm]. cytosine diffusion extracellular to periplasm, no gene assigned.
- cytosine [periplasm] + proton [periplasm] -> cytosine [cytosol] + proton [cytosol]. cytosine transport in via proton symport, periplasmatic, no gene assigned.
- crotonobetaine [extracellular space] <-> crotonobetaine [periplasm]. crotonobetaine diffusion extracellular to periplasm, no gene assigned.
- crotonobetaine [cytosol] -> crotonobetaine [periplasm]. Crotonobetaine transport, periplasmatic, no gene assigned.
- Cu2+ [extracellular space] <-> Cu2+ [periplasm]. Cu2+ diffusion extracellular to periplasm, no gene assigned.
- ATP [cytosol] + Cu2+ [periplasm] + Water [cytosol] -> ADP [cytosol] + Cu2+ [cytosol] + proton [cytosol] + hydrogenphosphate [cytosol]. Copper transport via ABC system, periplasmatic, no gene assigned.
- ATP [cytosol] + Cu2+ [cytosol] + Water [cytosol] -> ADP [cytosol] + Cu2+ [periplasm] + proton [cytosol] + hydrogenphosphate [cytosol]. Copper export via ATPase, periplasmatic, no gene assigned.
- cerivastatin-M1-glucuronide [extracellular space] <-> cerivastatin-M1-glucuronide [periplasm]. cerivastatin-M1-glucuronide diffusion extracellular to periplasm, no gene assigned.